Organism: Bos taurus
Category: Metabolic

Summary
A triglyceride (TG, triacylglycerol, TAG, or triacylglyceride) is an ester derived from glycerol and three fatty acids. Triglycerides are the main constituents of body fat in humans and other animals, as well as vegetable fat. They are also present in the blood to enable the bidirectional transference of adipose fat and blood glucose from the liver, and are a major component of human skin oils (Wikipedia). De novo biosynthesis of triglycerides is also known as the phosphatidic acid pathway, and it is mainly associated with the liver and adipose tissue. All membrane-localized enzymes are coloured dark green in the image. First, dihydroxyacetone phosphate (or glycerone phosphate) from glycolysis is used by the cytosolic enzyme glycerol-3-phosphate dehydrogenase [NAD(+)] to synthesize sn-glycerol 3-phosphate. Second, the mitochondrial outer membrane enzyme glycerol-3-phosphate acyltransferase esterifies an acyl-group to the sn-1 position of sn-glycerol 3-phosphate to form 1-acyl-sn-glycerol 3-phosphate (lysophosphatidic acid or LPA). The next three steps are localized to the endoplasmic reticulum membrane. The enzyme 1-acyl-sn-glycerol-3-phosphate acyltransferase converts LPA into phosphatidic acid (1,2-diacyl-sn-glycerol 3-phosphate) by esterifying an acyl-group to the sn-2 position of the glycerol backbone. Next, magnesium-dependent phosphatidate phosphatase catalyzes the conversion of phosphatidic acid into diacylglycerol. Last, the enzyme diacylglycerol O-acyltransferase synthesizes triacylglycerol from diacylglycerol and a fatty acyl-CoA.

Reactions and transport
1. NADH + Dihydroxyacetone phosphate + Hydrogen Ion => NAD + Glycerol 3-phosphate; catalyst: Glycerol-3-phosphate dehydrogenase [NAD(+)], cytoplasmic (GPD1)
2. Isononadecanoyl-CoA + Glycerol 3-phosphate => Coenzyme A + LPA(i-19:0/0:0); catalyst: Dihydroxyacetone phosphate acyltransferase (GNPAT)
3. Transport: LPA(i-19:0/0:0) [Mitochondrial Outer Membrane] => LPA(i-19:0/0:0) [Endoplasmic Reticulum Membrane]
4. LPA(i-19:0/0:0) + Isoeicosanoyl-CoA => Coenzyme A + PA(i-19:0/i-20:0); catalyst: 1-acyl-sn-glycerol-3-phosphate acyltransferase alpha (AGPAT1)
5. PA(i-19:0/i-20:0) + Water => DG(i-19:0/i-20:0/0:0) + Phosphate; catalyst: Lipin 1 (LPIN1)
6. Isoheneicosanoyl-CoA + DG(i-19:0/i-20:0/0:0) => Coenzyme A + TG(i-19:0/i-20:0/i-21:0); catalyst: Diacylglycerol O-acyltransferase 1 (DGAT1)

Linked pathways
Glycolysis via Dihydroxyacetone phosphate

Proteins
Glycerol-3-phosphate dehydrogenase [NAD(+)], cytoplasmic (GPD1, Q5EA88); Dihydroxyacetone phosphate acyltransferase (GNPAT, A4IF87); Lipin 1 (LPIN1, E1BPE8); Diacylglycerol O-acyltransferase 1 (DGAT1, Q8MK44); 1-acyl-sn-glycerol-3-phosphate acyltransferase alpha (AGPAT1, Q95JH2)

Metabolites
Coenzyme A; DG(i-19:0/i-20:0/0:0); Dihydroxyacetone phosphate; Glycerol 3-phosphate; Hydrogen Ion; Isoeicosanoyl-CoA; Isoheneicosanoyl-CoA; Isononadecanoyl-CoA; LPA(i-19:0/0:0); NAD; NADH; PA(i-19:0/i-20:0); Phosphate; TG(i-19:0/i-20:0/i-21:0); Water

Pathway: De Novo Triacylglycerol Biosynthesis TG(i-19:0/i-20:0/i-21:0) (SMP0110949, PW111992)